# De Novo Triacylglycerol Biosynthesis TG(15:0/18:3(6Z,9Z,12Z)/16:1(9Z)) (SMP0151618)

Organism: Bos taurus
Category: Metabolite Pathway / Metabolic
Propagated by homology from SMP0017335

## Summary
A triglyceride (TG, triacylglycerol, TAG, or triacylglyceride) is an ester derived from glycerol and three fatty acids. Triglycerides are the main constituents of body fat in humans and other animals, as well as vegetable fat. They are also present in the blood to enable the bidirectional transference of adipose fat and blood glucose from the liver, and are a major component of human skin oils. (Wikipedia) De novo biosynthesis of triglycerides is also known as the phosphatidic acid pathway, and it is mainly associated with the liver and adipose tissue. All membrane-localized enzymes are coloured dark green in the image. First, dihydroxyacetone phosphate (or glycerone phosphate) from glycolysis is used by the cytosolic enzyme glycerol-3-phosphate dehydrogenase [NAD(+)] to synthesize sn-glycerol 3-phosphate. Second, the mitochondrial outer membrane enzyme glycerol-3-phosphate acyltransferase esterifies an acyl-group to the sn-1 position of sn-glycerol 3-phosphate to form 1-acyl-sn-glycerol 3-phosphate (lysophosphatidic acid or LPA). The next three steps are localized to the endoplasmic reticulum membrane. The enzyme 1-acyl-sn-glycerol-3-phosphate acyltransferase converts LPA into phosphatidic acid (1,2-diacyl-sn-glycerol 3-phosphate) by esterifying an acyl-group to the sn-2 position of the glycerol backbone. Next, magnesium-dependent phosphatidate phosphatase catalyzes the conversion of phosphatidic acid into diacylglycerol. Last, the enzyme diacylglycerol O-acyltransferase synthesizes triacylglycerol from diacylglycerol and a fatty acyl-CoA.

## Reactions among these elements
1. Dihydroxyacetone phosphate + NADH => Glycerol 3-phosphate + NAD; catalyst: Glycerol-3-phosphate dehydrogenase [NAD(+)], cytoplasmic (GPD1)
2. Pentadecanoyl-CoA + Glycerol 3-phosphate => Coenzyme A + LysoPA(15:0/0:0); catalyst: Glycerol-3-phosphate acyltransferase (GNPAT), glycerol-3-phosphate acyltransferase
3. LysoPA(15:0/0:0) + γ-Linolenoyl-CoA => Coenzyme A + PA(15:0/18:3(6Z,9Z,12Z)); catalyst: 1-Acyl-sn-glycerol-3-phosphate acyltransferase (AGPAT1)
4. PA(15:0/18:3(6Z,9Z,12Z)) + Water => DG(15:0/18:3(6Z,9Z,12Z)/0:0) + Phosphate; catalyst: Phosphatidate phosphatase
5. DG(15:0/18:3(6Z,9Z,12Z)/0:0) + Palmitoleyl-CoA => TG(15:0/18:3(6Z,9Z,12Z)/16:1(9Z)) + Coenzyme A; catalyst: Diacylglycerol O-acyltransferase

## Proteins
Glycerol-3-phosphate dehydrogenase [NAD(+)], cytoplasmic (GPD1, Q5EA88)

## Metabolites
Coenzyme A; DG(15:0/18:3(6Z,9Z,12Z)/0:0); Dihydroxyacetone phosphate; Glycerol 3-phosphate; Hydrogen Ion; LysoPA(15:0/0:0); NAD; NADH; PA(15:0/18:3(6Z,9Z,12Z)); Palmitoleyl-CoA; Pentadecanoyl-CoA; Phosphate; TG(15:0/18:3(6Z,9Z,12Z)/16:1(9Z)); Water; γ-Linolenoyl-CoA

## References
PMID 16305752, PMID 16276094, PMID 11860120, PMID 19393038, PMID 11827942, PMID 12077321